Lysine biosynthesis in Micrococcus luteus NCTC 2665
Subsystem of KBase model GCF_000023205.1, a genome-scale metabolic model of Micrococcus luteus NCTC 2665. It holds 9 reactions and 5 genes.
The model file names no subsystems; reactions are grouped by the subsystem or pathway that their identifiers have in BiGG, VMH, KEGG or MetaCyc, so a group may be only a fragment of its pathway.

reaction | equation | compartment | EC | gene rule | PMID
Succinyl-CoA:2,3,4,5-tetrahydropyridine-2,6-dicarboxylate N-succinyltransferase | CoA + N-Succinyl-L-2-amino-6-oxopimelate -> H2O + Succinyl-CoA + tetrahydrodipicolinate | cytosol | 2.3.1.117 | MLUT_RS19230 | -
rxn03012 | L-2-Amino-6-oxopimelate <-> H2O + H+ + tetrahydrodipicolinate | cytosol | 3.5.99.- | - | -
N-Succinyl-LL-2,6-diaminoheptanedioate amidohydrolase | H2O + N-Succinyl-L-2,6-diaminopimelate <-> Succinate + LL-2,6-Diaminopimelate | cytosol | 3.5.1.18 | MLUT_RS19225 | -
LL-2,6-Diaminoheptanedioate 2-epimerase | LL-2,6-Diaminopimelate <-> meso-2,6-Diaminopimelate | cytosol | 5.1.1.7 | MLUT_RS15180 | -
meso-2,6-diaminoheptanedioate:NADP+ oxidoreductase (deaminating) | H2O + NADP + meso-2,6-Diaminopimelate <-> NADPH + NH3 + H+ + L-2-Amino-6-oxopimelate | cytosol | 1.4.1.16 | MLUT_RS21000 | -
meso-2,6-diaminoheptanedioate carboxy-lyase (L-lysine-forming) | H+ + meso-2,6-Diaminopimelate -> CO2 + L-Lysine | cytosol | 4.1.1.20 | MLUT_RS15530 | -
UDP-N-acetylmuramoyl-L-alanyl-D-glutamate:(L)-meso-2,6-diaminoheptanedioate gamma-ligase (ADP-forming) | ATP + meso-2,6-Diaminopimelate + UDP-N-acetylmuramoyl-L-alanyl-D-glutamate -> ADP + Phosphate + H+ + UDP-N-acetylmuramoyl-L-alanyl-D-gamma-glutamyl-meso-2-6-diaminopimelate | cytosol | 6.3.2.13 | - | -
UDP-N-acetylmuramoyl-L-alanyl-D-glutamyl-meso-2,6-diaminoheptanedioate:D-alanyl-D-alanine ligase(ADP-forming) | ATP + Ala-Ala + UDP-N-acetylmuramoyl-L-alanyl-D-gamma-glutamyl-meso-2-6-diaminopimelate -> ADP + Phosphate + H+ + UDP-N-acetylmuramoyl-L-alanyl-D-glutamyl-6-carboxy-L-lysyl-D-alanyl- D-alanine | cytosol | 6.3.2.10, 6.3.2.15 | - | -
2,3,4,5-Tetrahydrodipicolinate:NADP+ oxidoreductase | NADPH + H+ + Dihydrodipicolinate -> NADP + tetrahydrodipicolinate | cytosol | 1.3.1.26 | - | -

Genes: MLUT_RS15180, MLUT_RS21000, MLUT_RS15530, MLUT_RS19230, MLUT_RS19225